Histidine metabolism in Saccharomyces cerevisiae S288C
Subsystem of Model Exported from COBRA Toolbox (hongzhonglu/yeast_GEM_multi_omics_analysis), a genome-scale metabolic model of Saccharomyces cerevisiae S288C. It holds 10 reactions and 7 genes.

1. ATP phosphoribosyltransferase
   ATP + PRPP -> 5-phosphoribosyl-ATP + diphosphate  (cytoplasm)
   Genes: HIS1

2. phosphoribosyl-ATP pyrophosphatase
   5-phosphoribosyl-ATP + H2O -> 1-(5-phosphoribosyl)-5'-AMP + diphosphate + H+  (cytoplasm)
   Genes: HIS4

3. phosphoribosyl-AMP cyclohydrolase
   1-(5-phosphoribosyl)-5'-AMP + H2O -> 1-(5-phospho-D-ribosyl)-5-[(5-phospho-D-ribosylamino)methylideneamino]imidazole-4-carboxamide  (cytoplasm)
   Genes: HIS4

4. 1-(5-phosphoribosyl)-5-[(5-phosphoribosylamino)methylideneamino)imidazole-4-carboxamide isomerase
   1-(5-phospho-D-ribosyl)-5-[(5-phospho-D-ribosylamino)methylideneamino]imidazole-4-carboxamide -> 5-[(5-phospho-1-deoxy-D-ribulos-1-ylamino)methylideneamino]-1-(5-phospho-D-ribosyl)imidazole-4-carboxamide  (cytoplasm)
   Genes: HIS6

5. Imidazole-glycerol-3-phosphate synthase
   5-[(5-phospho-1-deoxy-D-ribulos-1-ylamino)methylideneamino]-1-(5-phospho-D-ribosyl)imidazole-4-carboxamide + L-glutamine -> AICAR + D-erythro-1-(imidazol-4-yl)glycerol 3-phosphate + H+ + L-glutamate  (cytoplasm)
   Genes: HIS7

6. imidazoleglycerol-phosphate dehydratase
   D-erythro-1-(imidazol-4-yl)glycerol 3-phosphate -> 3-(imidazol-4-yl)-2-oxopropyl dihydrogen phosphate + H2O  (cytoplasm)
   Genes: HIS3

7. histidinol-phosphate transaminase
   3-(imidazol-4-yl)-2-oxopropyl dihydrogen phosphate + L-glutamate -> 2-oxoglutarate + L-histidinol phosphate  (cytoplasm)
   Genes: HIS5

8. histidinol-phosphatase
   H2O + L-histidinol phosphate -> L-histidinol + phosphate  (cytoplasm)
   Genes: HIS2

9. histidinol dehydrogenase
   H2O + L-histidinol + 2 NAD -> 3 H+ + L-histidine + 2 NADH  (cytoplasm)
   Genes: HIS4

10. raffinose invertase
   H2O + raffinose -> D-fructose + melibiose  (cytoplasm)
   Note: model.S(612,2007) curated (PR #222)

Genes: HIS6, HIS1, HIS4, HIS2, HIS5, HIS7, HIS3